One subsystem of Pseudomonas_aeruginosa_UCBPP-PA14_SEED_model (liaochen1988/Source_code_for_Pseudomonas_Metabolomics_Paper), a genome-scale metabolic model of Pseudomonas aeruginosa: 7 reactions and 8 genes.
The model file names no subsystems; reactions are grouped by the subsystem or pathway that their identifiers have in BiGG, VMH, KEGG or MetaCyc, so a group may be only a fragment of its pathway.

- Palmitoyl-CoA + Retinol <-> CoA + Retinol palmitate in the cytosol_0. Palmitoyl-CoA:retinol O-acyltransferase (EC 2.3.1.76), encoded by fig|287.6656.peg.4471.
- O2 + beta-Carotene <-> 2 Retinal in the cytosol_0. beta-Carotene:oxygen 15,15'-oxidoreductase (bond-cleaving) (EC 1.13.11.63, 1.14.99.36), encoded by fig|287.6656.peg.4564.
- NAD + Retinol <-> NADH + H+ + Retinal in the cytosol_0. Retinol:NAD+ oxidoreductase (EC 1.1.1.1, 1.1.1.105), encoded by fig|287.6656.peg.3231 or fig|287.6656.peg.4141 or fig|287.6656.peg.5978 or fig|287.6656.peg.5730 or fig|287.6656.peg.2928.
- H2O + NAD + Retinal <-> NADH + 2 H+ + Tretin M in the cytosol_0. retinal:NAD+ oxidoreductase (EC 1.2.1.36), encoded by fig|287.6656.peg.923.
- Retinol + Acyl-CoA <-> CoA + H+ + Retinyl ester in the cytosol_0. Acyl-CoA:retinol O-acyltransferase (EC 2.3.1.76), encoded by fig|287.6656.peg.4471.
- Palmitoyl-CoA + 11-cis-Retinol <-> CoA + 11-cis-Retinyl palmitate in the cytosol_0. Palmitoyl-CoA:retinol O-acyltransferase (EC 2.3.1.76), encoded by fig|287.6656.peg.4471.
- H2O + NAD + 9-cis-Retinal <-> NADH + 2 H+ + 9-cis-Retinoic acid in the cytosol_0. retinal:NAD+ oxidoreductase (EC 1.2.1.36), encoded by fig|287.6656.peg.923.

Genes: fig|287.6656.peg.4471, fig|287.6656.peg.4564, fig|287.6656.peg.3231, fig|287.6656.peg.4141, fig|287.6656.peg.5978, fig|287.6656.peg.5730, fig|287.6656.peg.2928, fig|287.6656.peg.923

Subsystem: Retinol metabolism